One subsystem of SRR9220335.asm1 (Gibbons-Lab/2021_microbiome_course_data), a genome-scale metabolic model of an organism or community that the file does not name: 17 reactions and 15 genes.
The model file names no subsystems; reactions are grouped by the subsystem or pathway that their identifiers have in BiGG, VMH, KEGG or MetaCyc, so a group may be only a fragment of its pathway.

- H2O + NAD+ + Propanal → 2 H+ + NADH + Propionate (n-C3:0) in the cytosol. Aldehyde dehydrogenase  propanal  NAD, encoded by k141_257_7.
- Aminoacetaldehyde C2H5NO + H2O + NAD+ → Glycine + 2 H+ + NADH in the cytosol. Aldehyde dehydrogenase  aminoacetaldehyde  NAD, encoded by k141_257_7.
- H2O + NAD+ + Pentanal → 2 H+ + NADH + Pentanoate in the cytosol. Aldehyde dehydrogenase  pentanal  NAD (EC 1.2.1.19, 1.2.1.24, 1.2.1.3), encoded by k141_257_7.
- H2O + Hexanal + NAD+ → 2 H+ + Hexanoate (n-C6:0) + NADH in the cytosol. Aldehyde dehydrogenase  hexanal  NAD (EC 1.2.1.3, 1.2.1.36, 1.2.1.48, 1.2.1.5), encoded by k141_257_7.
- Cellobiose + H2O → 2 D-Glucose in the extracellular space. Beta glucosidase  cellobiose (EC 3.2.1.21, 3.2.1.74), encoded by k141_55_27 or k141_78_60.
- H2O + Alpha Methyl D glucoside → D-Glucose + Methanol in the extracellular space. Beta glucosidase  methyl alpha D glucoside (EC 3.2.1.21), encoded by k141_55_27.
- H2O + Beta Methylglucoside → D-Glucose + Methanol in the extracellular space. Beta glucosidase (EC 3.2.1.21), encoded by k141_55_27.
- D Galactarate → 5 Dehydro 4 deoxy D glucarate + H2O in the cytosol. Galactarate dehydratase (EC 4.2.1.42), encoded by k141_258_47.
- 5 Dehydro 4 deoxy D glucarate → 2 Hydroxy 3 oxopropanoate + Pyruvate in the cytosol. 5 dehydro 4 deoxyglucarate aldolase (EC 4.1.2.20), no gene assigned.
- (R)-Glycerate + NAD+ ⇌ 2 Hydroxy 3 oxopropanoate + H+ + NADH in the cytosol. 2 hydroxy 3 oxopropionate reductase  NAD (EC 1.1.1.60), encoded by k141_258_44.
- D-Glucarate → 5 Dehydro 4 deoxy D glucarate + H2O in the cytosol. Glucarate dehydratase (EC 4.2.1.40), encoded by k141_292_78.
- 2 Glyoxylate + H+ → 2 Hydroxy 3 oxopropanoate + CO2 in the cytosol. Glyoxalate carboligase (EC 4.1.1.47), encoded by k141_315_104.
- 2-Inosose + ATP → ADP + Dihydroxyacetone phosphate + 2 H+ + Malonate semialdehyde in the cytosol. Inositol catabolic reactions  lumped, encoded by k141_258_58 and k141_51_8.
- 2-Methylcitrate ⇌ Methylisocitrate in the cytosol. Methyl cis aconitase, encoded by k141_257_31.
- Beta D glucose 6 phosphate ⇌ Beta D Glucose 1 phosphate in the cytosol. B phosphoglucomutase (EC 5.4.2.6), encoded by k141_180_43 or k141_185_73.
- H2O + Salicin 6-phosphate → 2 Hydroxymethyl phenol + D-Glucose 6-phosphate in the cytosol. Salicin 6 phosphate glucohydrolase (EC 3.2.1.86), encoded by k141_169_227 or k141_227_14 or k141_78_60 or (k141_169_227 and k141_78_60).
- H+ + L-tartrate → CO2 + (R)-Glycerate in the cytosol. Tartrate decarboxylase (EC 4.1.1.73), encoded by k141_169_163.

Subsystem: Carbohydrates and related molecules